Lactobacillus paracasei strain IIA (Tjmoutinho/Lactobacillus): Pyruvate metabolism
Organism: Lacticaseibacillus paracasei
11 reactions and 21 genes.
The model file names no subsystems; reactions are grouped by the subsystem or pathway that their identifiers have in BiGG, VMH, KEGG or MetaCyc, so a group may be only a fragment of its pathway.

- 2 Cytochrome c3+ + D-Lactate <-> Pyruvate + 2 H+ + 2 Cytochrome c2+ in the cytosol. (R)-Lactate:ferricytochrome-c 2-oxidoreductase (EC 1.1.2.4), encoded by 1597__SBML_DOToSBML_DOT__peg_._1795 or 1597__SBML_DOToSBML_DOT__peg_._2747.
- O2 + Phosphate + Pyruvate + H+ -> CO2 + H2O2 + Acetylphosphate in the cytosol. Pyruvate:oxygen 2-oxidoreductase (phosphorylating) (EC 1.2.3.3), encoded by 1597__SBML_DOToSBML_DOT__peg_._2761 or 1597__SBML_DOToSBML_DOT__peg_._3084.
- NAD + D-Lactate <-> NADH + Pyruvate + H+ in the cytosol. (R)-Lactate:NAD+ oxidoreductase (EC 1.1.1.28), encoded by (1597__SBML_DOToSBML_DOT__peg_._1795 or 1597__SBML_DOToSBML_DOT__peg_._2747) or (1597__SBML_DOToSBML_DOT__peg_._1795 or 1597__SBML_DOToSBML_DOT__peg_._2747).
- 2 Cytochrome c3+ + L-Lactate <-> Pyruvate + 2 H+ + 2 Cytochrome c2+ in the cytosol. (S)-Lactate:ferricytochrome-c 2-oxidoreductase (EC 1.1.2.3), encoded by 1597__SBML_DOToSBML_DOT__peg_._1245 or 1597__SBML_DOToSBML_DOT__peg_._2300 or 1597__SBML_DOToSBML_DOT__peg_._2356 or 1597__SBML_DOToSBML_DOT__peg_._462.
- ATP + Phosphate + Pyruvate <-> PPi + AMP + Phosphoenolpyruvate + 2 H+ in the cytosol. ATP:pyruvate,phosphate phosphotransferase (EC 2.7.9.1), encoded by 1597__SBML_DOToSBML_DOT__peg_._2550.
- Acetyl-CoA + Formate <-> CoA + Pyruvate in the cytosol. Acetyl-CoA:formate C-acetyltransferase (EC 2.3.1.54), encoded by 1597__SBML_DOToSBML_DOT__peg_._360 or 1597__SBML_DOToSBML_DOT__peg_._358.
- Oxaloacetate + H+ -> CO2 + Pyruvate in the cytosol. oxaloacetate carboxy-lyase (pyruvate-forming) (EC 1.1.1.38, 1.1.1.40, 4.1.1.112), encoded by 1597__SBML_DOToSBML_DOT__peg_._3014 or 1597__SBML_DOToSBML_DOT__peg_._3006 or 1597__SBML_DOToSBML_DOT__peg_._3007 or 1597__SBML_DOToSBML_DOT__peg_._272.
- H2O + NAD + L-Lactaldehyde <-> NADH + 2 H+ + L-Lactate in the cytosol. (S)-lactaldehyde:NAD+ oxidoreductase (EC 1.2.1.-, 1.2.1.21, 1.2.1.22), encoded by 1597__SBML_DOToSBML_DOT__peg_._2474.
- L-Lactate <-> Formate + Acetaldehyde in the cytosol. (S)-lactate acetaldehyde-lyase (formate-forming) (EC 4.1.2.36), encoded by 1597__SBML_DOToSBML_DOT__peg_._1652 or 1597__SBML_DOToSBML_DOT__peg_._1935 or 1597__SBML_DOToSBML_DOT__peg_._3136.
- NAD + L-Malate -> NADH + CO2 + Pyruvate in the cytosol. (S)-malate:NAD+ oxidoreductase (decarboxylating) (EC 1.1.1.38, 1.1.1.39), encoded by 1597__SBML_DOToSBML_DOT__peg_._1126.
- NADP + L-Malate -> NADPH + CO2 + Pyruvate in the cytosol. (S)-Malate:NADP+ oxidoreductase(oxaloacetate-decarboxylating) (EC 1.1.1.40), encoded by 1597__SBML_DOToSBML_DOT__peg_._1992.

Genes: 1597__SBML_DOToSBML_DOT__peg_._2761, 1597__SBML_DOToSBML_DOT__peg_._3084, 1597__SBML_DOToSBML_DOT__peg_._1795, 1597__SBML_DOToSBML_DOT__peg_._2747, 1597__SBML_DOToSBML_DOT__peg_._3014, 1597__SBML_DOToSBML_DOT__peg_._3006, 1597__SBML_DOToSBML_DOT__peg_._3007, 1597__SBML_DOToSBML_DOT__peg_._272, 1597__SBML_DOToSBML_DOT__peg_._1245, 1597__SBML_DOToSBML_DOT__peg_._2300, 1597__SBML_DOToSBML_DOT__peg_._2356, 1597__SBML_DOToSBML_DOT__peg_._462, 1597__SBML_DOToSBML_DOT__peg_._2474, 1597__SBML_DOToSBML_DOT__peg_._2550, 1597__SBML_DOToSBML_DOT__peg_._1126, 1597__SBML_DOToSBML_DOT__peg_._1992, 1597__SBML_DOToSBML_DOT__peg_._1652, 1597__SBML_DOToSBML_DOT__peg_._1935, 1597__SBML_DOToSBML_DOT__peg_._3136, 1597__SBML_DOToSBML_DOT__peg_._360, 1597__SBML_DOToSBML_DOT__peg_._358